mergedModel (LewisLabUCSD/celegans_reconciliation): Propanoate metabolism
Organism: Caenorhabditis elegans
11 reactions and 13 genes.

1. 2-Hydroxybutyrate:NAD+ oxidoreductase
   NAD+ + 2-Hydroxybutyrate <-> H+ + NADH + 2-Oxobutanoate  (cytosol)
   Genes: ldh-1
   Note: GENE_LIST: ldh-1
Equation: [c] : 2hb + nad = 2obut + h + nadh

2. Methylmalonate semialdehyde dehydrogenase (CoA-acylating)
   CoA + NAD+ + 2-Methyl-3-oxopropanoate <-> NADH + H+ + (R)-methylmalonyl-CoA  (mitochondrion)
   Genes: alh-8
   Note: GENE_LIST: alh-8
Equation: [m] : 2mop + coa + nad = h + mmcoa-R + nadh

3. malonyl-CoA carboxy-lyase (acetyl-CoA-forming)
   H+ + Malonyl-CoA -> CO2 + Acetyl-CoA  (cytosol)
   Genes: mlcd-1
   Note: GENE_LIST: mlcd-1
Equation: [c] : h + malcoa = accoa + co2

4. branched-chain 2-oxo acid dehydrogenase
   CoA + NAD+ + 2-Oxobutanoate -> CO2 + NADH + Propanoyl-CoA  (mitochondrion)
   Genes: ((bckd-1A or Y43F4A.4) and bckd-1B) and dld-1 and dbt-1
   Note: GENE_LIST: Y43F4A.4; Y39E4A.3; ZK669.4; tag-173; dld-1
Equation: [m] : 2obut + coa + nad = co2 + nadh + ppcoa

5. Propanoyl-CoA:(acceptor) 2,3-oxidoreductase
   Electron transfer flavoprotein oxidized + Propanoyl-CoA <-> Electron transfer flavoprotein reduced + Propenoyl-CoA  (mitochondrion)
   Genes: acdh-1 or acdh-2
   Note: GENE_LIST: acdh-1; acdh-2
Equation: [m] : etfox + ppcoa = etfrd + prpncoa

6. Acyl-CoA hydrolase
   H2O + Propanoyl-CoA -> CoA + H+ + Propionate (n-C3:0)  (mitochondrion)
   Genes: unknown gene
   Note: GENE_LIST:
Equation: [m] : ppcoa + h2o = ppa + coa + h

7. Propionyl-CoA:carnitine O-propionyltransferase II
   CoA + Propionyl-carnitine -> Propanoyl-CoA + L-Carnitine  (mitochondrion)
   Genes: cpt-2
   Note: GENE_LIST: cpt-2
Equation: [m] : coa + pcrn = crn + ppcoa

8. methylmalonyl-CoA carboxy-lyase
   H+ + (S)-methylmalonyl-CoA -> CO2 + Propanoyl-CoA  (mitochondrion)
   Genes: mlcd-1
   Note: GENE_LIST: mlcd-1
Equation: [m] : h + mmcoa-S = co2 + ppcoa

9. Propionyladenylate:CoA propionyltransferase; ATP:propanoate adenylyltransferase
   ATP + CoA + Propionate (n-C3:0) -> AMP + Diphosphate + Propanoyl-CoA  (cytosol)
   Genes: acs-19
   Note: GENE_LIST: acs-19
Equation: [c] : atp + coa + ppa = amp + ppcoa + ppi

10. Propionyl-CoA:carnitine O-propionyltransferase II
   L-Carnitine + Propanoyl-CoA -> CoA + Propionyl-carnitine  (cytosol)
   Genes: B0395.3
   Note: GENE_LIST: B0395.3
Equation: [c] : crn + ppcoa = coa + pcrn

11. Acyl-CoA hydrolase
   H2O + Propanoyl-CoA -> H+ + CoA + Propionate (n-C3:0)  (cytosol)
   Genes: unknown gene
   Note: GENE_LIST:
Equation: [c] : ppcoa + h2o = ppa + coa + h

Genes: ldh-1, alh-8, mlcd-1, acdh-1, acdh-2, acs-19, bckd-1A, Y43F4A.4, bckd-1B, dld-1, dbt-1, B0395.3, cpt-2